A KEGG organism pathway
Organism: Basilea psittacipulmonis (Prokaryotes > Bacteria > Betaproteobacteria > Basilea)
Genes are placed on KEGG's reference pathway by orthology. The organism may not use every step.

[Reactions]
  Phenol => 4-Hydroxybenzoate. 4-Hydroxybenzoate <=> Phenol + CO2 (R01238, EC 4.1.1.61). Catalysed by flavin prenyltransferase: IX83_00895.

This pathway is Degradation of aromatic compounds - Basilea psittacipulmonis.
KEGG pathway bpsi01220
Class: Pathway map
